One subsystem of C_acetobutylicum (DriesClose/Validation-PaRMMoSaHN), a genome-scale metabolic model of an organism or community that the file does not name: 20 reactions and 2 genes.

reaction | equation | compartment | EC | gene rule | PMID
UDPglucuronate beta-D-glucuronosyltransferase(acceptor-unspecific) | Estrone + UDPglucuronate <=> UDP + Estrone glucuronide | cytosol | 2.4.1.17 | BCPNCO_13920 or BCPNCO_19340 | -
UDPglucuronate beta-D-glucuronosyltransferase(acceptor-unspecific) | 2 H+ + 2 UDPglucuronate + Bilirubin => 2 UDP + Bilirubin-bisglucuronoside | cytosol | 2.4.1.17 | BCPNCO_13920 or BCPNCO_19340 | -
UDPglucuronate beta-D-glucuronosyltransferase(acceptor-unspecific) | UDPglucuronate + Androsterone <=> UDP + Androsterone glucuronide | cytosol | 2.4.1.17 | BCPNCO_13920 or BCPNCO_19340 | -
17beta-hydroxysteroid UDP-glucuronosyltransferase | Testosterone + UDPglucuronate <=> UDP + Testosterone glucuronide | cytosol | 2.4.1.17 | BCPNCO_13920 or BCPNCO_19340 | -
rxn02078 | H+ + Tretin M + UDPglucuronate => UDP + Retinoyl glucuronide | cytosol | 2.4.1.17 | BCPNCO_13920 or BCPNCO_19340 | -
UDPglucuronate beta-D-glucuronosyltransferase(acceptor-unspecific) | Estradiol + UDPglucuronate <=> UDP + Estradiol-17beta 3-glucuronide | cytosol | 2.4.1.17 | BCPNCO_13920 or BCPNCO_19340 | -
UDPglucuronate beta-D-glucuronosyltransferase(acceptor-unspecific) | UDPglucuronate + Etiocholan-3alpha-ol-17-one <=> UDP + Etiocholan-3alpha-ol-17-one 3-glucuronide | cytosol | 2.4.1.17 | BCPNCO_13920 or BCPNCO_19340 | -
UDPglucuronate beta-D-glucuronosyltransferase(acceptor-unspecific) | UDPglucuronate + 2-Methoxyestrone <=> UDP + 2-Methoxyestrone 3-glucuronide | cytosol | 2.4.1.17 | BCPNCO_13920 or BCPNCO_19340 | -
UDPglucuronate beta-D-glucuronosyltransferase(acceptor-unspecific) | UDPglucuronate + 2-Methoxyestradiol-17beta <=> UDP + 2-Methoxy-estradiol-17beta 3-glucuronide | cytosol | 2.4.1.17 | BCPNCO_13920 or BCPNCO_19340 | -
UDPglucuronate beta-D-glucuronosyltransferase(acceptor-unspecific) | UDPglucuronate + Estriol <=> UDP + 16-Glucuronide-estriol | cytosol | 2.4.1.17 | BCPNCO_13920 or BCPNCO_19340 | -
UDP-glucuronate beta-D-glucuronosyltransferase | UDPglucuronate + Trichloroethanol <=> UDP + Urochloralic acid | cytosol | 2.4.1.17 | BCPNCO_13920 or BCPNCO_19340 | -
rxn11787 | UDPglucuronate + SN-38 <=> UDP + SN-38G | cytosol | 2.4.1.17 | BCPNCO_13920 or BCPNCO_19340 | -
rxn11789 | UDPglucuronate + Codeine <=> UDP + Codeine-6-glucuronide | cytosol | 2.4.1.17 | BCPNCO_13920 or BCPNCO_19340 | -
rxn11790 | UDPglucuronate + Morphine <=> UDP + Morphine-3-glucuronide | cytosol | 2.4.1.17 | BCPNCO_13920 or BCPNCO_19340 | -
rxn11791 | UDPglucuronate + Morphine <=> UDP + Morphine-6-glucuronide | cytosol | 2.4.1.17 | BCPNCO_13920 or BCPNCO_19340 | -
UDPglucuronate beta-D-glucuronosyltransferase (acceptor-unspecific) | UDPglucuronate + ROH <=> UDP + Glucuronide | cytosol | 2.4.1.17 | BCPNCO_13920 or BCPNCO_19340 | -
UDP-glucuronate glucuronohydrolase | H2O + UDPglucuronate => UDP + Glucuronate | cytosol | 2.4.1.17 | BCPNCO_13920 or BCPNCO_19340 | -
UDP-glucuronate glucuronohydrolase | H2O + UDPglucuronate => UDP + beta-D-Glucuronic acid | cytosol | 2.4.1.17 | BCPNCO_13920 or BCPNCO_19340 | -
R09426 | UDPglucuronate + 4-(Methylnitrosamino)-1-(3-pyridyl)-1-butanol <=> UDP + 4-(Methylnitrosamino)-1-(3-pyridyl)-1-butanol glucuronide | cytosol | 2.4.1.17 | BCPNCO_13920 or BCPNCO_19340 | -
R09427 | H+ + UDPglucuronate + 4-(Methylnitrosamino)-1-(3-pyridyl)-1-butanol <=> UDP + NNAL-N-glucuronide | cytosol | 2.4.1.17 | BCPNCO_13920 or BCPNCO_19340 | -

Subsystem: nicotine degradation V